Base excision repair - Synechococcus sp. JA-2-3B'a(2-13)
KEGG pathway cyb03410
Organism: Synechococcus sp. JA-2-3B'a(2-13) (Prokaryotes > Bacteria > Cyanobacteriota > Synechococcus)
Projected from a reference pathway through KEGG orthologs, so not all of it need apply to this organism.
Class: Genetic Information Processing > Replication and repair

Base excision repair (BER) is the predominant DNA damage repair pathway for the processing of small base lesions, derived from oxidation and alkylation damages. BER is normally defined as DNA repair initiated by lesion-specific DNA glycosylases and completed by either of the two sub-pathways: short-patch BER where only one nucleotide is replaced and long-patch BER where 2-13 nucleotides are replaced. Each sub-pathway of BER relies on the formation of protein complexes that assemble at the site of the DNA lesion and facilitate repair in a coordinated fashion. This process of complex formation appears to provide an increase in specificity and efficiency to the BER pathway, thereby facilitating the maintenance of genome integrity by preventing the accumulation of highly toxic repair intermediates.

## Genes
nth (CYB_0991): endonuclease III [K10773; EC 3.2.2.-, 4.2.99.18]
CYB_2151: base excision DNA repair protein, HhH-GPD family [K10773; EC 3.2.2.-, 4.2.99.18]
mutY (CYB_0752): A/G-specific adenine glycosylase [K03575; EC 3.2.2.31]
CYB_2817: DNA-3-methyladenine glycosylase [K03652; EC 3.2.2.21]
mutM (CYB_1244): formamidopyrimidine-DNA glycosylase [K10563; EC 3.2.2.23, 4.2.99.18]
CYB_2404: uracil-DNA glycosylase, family 4 [K21929; EC 3.2.2.27]
CYB_2440: putative uracil-DNA glycosylase, family 4 [K21929; EC 3.2.2.27]
xth (CYB_0231): exodeoxyribonuclease III [K01142; EC 3.1.11.2]
recJ-1 (CYB_0828): single-stranded-DNA-specific exonuclease RecJ [K07462; EC 3.1.-.-]
recJ-2 (CYB_1106): single-stranded-DNA-specific exonuclease RecJ [K07462; EC 3.1.-.-]
ligA (CYB_1335): DNA ligase, NAD-dependent [K01972; EC 6.5.1.2]
